Glycosaminoglycan degradation in Salinibacter ruber (strain DSM 13855 / M31)
Subsystem of Path2Models BMID000000141040, a genome-scale metabolic model of Salinibacter ruber (strain DSM 13855 / M31). It holds 2 reactions and 1 gene.
The model assigns no subsystems; reactions are grouped by the KEGG pathway of their KEGG reaction, so a group may be only a fragment of its pathway. Arrows are two-way because the pipeline did not curate directions.

reaction | equation | compartment | EC | gene rule | PMID
R07809_c | H2O + MNXM9280 <-> N-acetyl-D-galactosamine + MNXM9325 | intracellular | 3.2.1.52 | SRU_0368 | -
R07810_c | H2O + MNXM7904 <-> N-acetyl-D-galactosamine + MNXM9325 | intracellular | 3.2.1.52 | SRU_0368 | -